One subsystem of Parabacteroides merdae ATCC 43184 (medlocklab/iterative_pfba), a genome-scale metabolic model of Parabacteroides merdae ATCC 43184: 5 reactions and 3 genes.
The model file names no subsystems; reactions are grouped by the subsystem or pathway that their identifiers have in BiGG, VMH, KEGG or MetaCyc, so a group may be only a fragment of its pathway.

1. L-Isoleucine:2-oxoglutarate aminotransferase, EC 2.6.1.42
   2-Oxoglutarate + L-Isoleucine ⇌ L-Glutamate + 3MOP  (cytosol)
   Genes: 411477_._4_._peg_._2469

2. L-Valine:2-oxoglutarate aminotransferase, EC 2.6.1.42, 2.6.1.6
   2-Oxoglutarate + L-Valine ⇌ L-Glutamate + 3-Methyl-2-oxobutanoate  (cytosol)
   Genes: 411477_._4_._peg_._2469

3. L-Leucine:2-oxoglutarate aminotransferase, EC 2.6.1.42, 2.6.1.6, 2.6.1.67
   2-Oxoglutarate + L-Leucine ⇌ L-Glutamate + 4MOP  (cytosol)
   Genes: 411477_._4_._peg_._2469

4. Methylmalonyl-CoA epimerase, EC 5.1.99.1
   L-methylmalonyl-CoA ⇌ D-methylmalonyl-CoA  (cytosol)
   Genes: 411477_._4_._peg_._2892

5. (2S)-alpha-Leucine 2,3-aminomutase, EC 5.4.3.7
   L-Leucine ⇌ L-beta-Leucine  (cytosol)
   Genes: 411477_._4_._peg_._2424

Genes: 411477_._4_._peg_._2469, 411477_._4_._peg_._2892, 411477_._4_._peg_._2424

Subsystem: Valine, leucine and isoleucine degradation